AGORA2 Escherichia coli DEC3B: Primary amine metabolism
Organism: Escherichia coli DEC3B
3 reactions and 4 genes.

1. Octopamine hydro-lyase (deaminating) (OPMNHL)
   p-Hydroxyphenylethanolamine <=> (4-hydroxyphenyl)acetaldehyde + Ammonium  (cytosol)
   Genes: WP_000174589.1 or BE79_RS11175

2. NADH:trimethylamine-N-oxide oxidoreductase, irreversible (FTMAORi)
   FAD + H2O + trimethylamine => FADH2 + H+ + Trimethylamine N-oxide  (cytosol)
   Genes: BE79_RS19745 or BE79_RS13460

3. NADH:trimethylamine-N-oxide oxidorductase, irreversible (NTMAORi)
   2 H+ + NADH + Trimethylamine N-oxide => H2O + NAD+ + trimethylamine  (cytosol)
   Genes: BE79_RS19745 or BE79_RS13460

Genes: BE79_RS19745, BE79_RS13460, WP_000174589.1, BE79_RS11175